Pathway: Quorum sensing - Chlamydia trachomatis F/SW5
KEGG pathway cfw02024
Organism: Chlamydia trachomatis F/SW5 (Prokaryotes > Bacteria > Chlamydiota > Chlamydia)
Projected from a reference pathway through KEGG orthologs, so not all of it need apply to this organism.
Class: Cellular Processes > Cellular community - prokaryotes

[Genes]
  xasA (FSW5_2171): glutamate/gamma-aminobutyrate antiporter [K20265]
  ribD (FSW5_7421): Riboflavin biosynthesis protein (diaminohydroxyphosphoribosylaminopyrimidine deaminase) [K11752; EC 3.5.4.26, 1.1.1.193]
  oppA3 (FSW5_1991): oligopeptide transport system binding protein [K15580]
  oppB (FSW5_2001): oligopeptide transport system membrane permease [K15581]
  oppC (FSW5_2011): oligopeptide transport system membrane permease [K15582]
  oppF (FSW5_2031): oligopeptide transport system ATP-binding protein [K15583]
  oppD (FSW5_2021): oligopeptide transport system ATP-binding protein [K10823]
  oppA2 (FSW5_1761): Oligopeptide transport system binding protein [K02035]
  oppA4 (FSW5_4891): oligopeptide transport system, binding protein [K02035]
  oppA (FSW5_1401): oligopeptide transport system binding protein [K02035]
  oppB2 (FSW5_4881): oligopeptide transport system membrane permease [K02033]
  oppC2 (FSW5_4871): oligonucleotide transport system permease [K02034]
  dppD (FSW5_7021): ABC transport protein, ATPase component [K02031]
  dppF (FSW5_7011): ABC transport protein, ATPase component [K02032]
  oxaA (FSW5_2531): inner membrane protein [K03217]
  secF (FSW5_4571): protein translocase (secFG fusion protein) [K12257]
  secE (FSW5_3231): protein translocase subunit [K03073]
  secG (FSW5_3571): preprotein translocase [K03075]
  secY (FSW5_5201): protein translocase subunit [K03076]
  FSW5_7531: preprotein translocase [K03210]
  secA (FSW5_7131): preprotein translocase subunit [K03070; EC 7.4.2.8]
  ftsY (FSW5_8351): Cell Division Protein [K03110]
  ffh (FSW5_0251): signal recognition particle, subunit FFH/SRP54 [K03106; EC 3.6.5.4]
